Organism: Prevotella enoeca JCM 12259
Category: Metabolite Pathway / Metabolic
Propagated by homology from SMP0002039

## Summary
The process of oleic acid B-oxidation starts with a 2-trans,5-cis-tetradecadienoyl-CoA that can be either be processed by an enoyl-CoA hydratase by interacting with a water molecules resulting in a 3-hydroxy-5-cis-tetradecenoyl-CoA, which can be oxidized in the fatty acid beta-oxidation. On the other hand 2-trans,5-cis-tetradecadienoyl-CoA can become a 3-trans,5-cis-tetradecadienoyl-CoA through a isomerase. This results interact with a water molecule through a acyl-CoA thioesterase resulting in a hydrogen ion, a coenzyme A and a 3,5-tetradecadienoate

Pathway: Oleic Acid Oxidation (SMP0464052)